One subsystem of Phenylobacterium-zucineum (paromita98/RECONSTRUCTION-OF-GENOME-SCALE-METABOLIC-MODEL), a genome-scale metabolic model of Phenylobacterium zucineum: 4 reactions and 2 genes.

1. L-arogenate:NADP+ oxidoreductase, EC 1.3.1.78
   NADP + Pretyrosine -> CO2 + NADPH + L-Tyrosine  (cytosol)

2. Chorismate pyruvatemutase, EC 5.4.99.5
   Chorismate -> Prephenate  (cytosol)

3. L-arogenate:2-oxoglutarate aminotransferase, EC 2.6.1.78
   Oxaloacetate + Pretyrosine <-> L-Aspartate + Prephenate  (cytosol)
   Genes: NC_011144_1_1853966_1852809 or NC_011144_1_2597668_2598834

4. L-arogenate:2-oxoglutarate aminotransferase, EC 2.6.1.79
   2-Oxoglutarate + Pretyrosine <-> L-Glutamate + Prephenate  (cytosol)
   Genes: NC_011144_1_2597668_2598834

Genes: NC_011144_1_1853966_1852809, NC_011144_1_2597668_2598834

Subsystem: L-tyrosine biosynthesis II